One subsystem of Path2Models BMID000000141489, a genome-scale metabolic model of Paenibacillus mucilaginosus 3016: 2 reactions and 1 gene.
The model assigns no subsystems; reactions are grouped by the KEGG pathway of their KEGG reaction, so a group may be only a fragment of its pathway. Arrows are two-way because the pipeline did not curate directions.

1. farnesyl-diphosphate:farnesyl-diphosphate farnesyltransferase, EC 2.5.1.-, 2.5.1.103, 2.5.1.21, 2.5.1.96
   2 Farnesyl diphosphate <=> diphosphate(3-) + presqualene diphosphate  (intracellular)
   Genes: PM3016_4687

2. presqualene-diphosphate diphosphate-lyase (reducing, squalene-forming), EC 1.3.1.-, 1.3.1.96, 2.5.1.21
   H(+) + presqualene diphosphate + NADPH <=> diphosphate(3-) + squalene + NADP(+)  (intracellular)
   Genes: PM3016_4687

Subsystem: Sesquiterpenoid and triterpenoid biosynthesis